Path2Models BMID000000141618: Nicotinate and nicotinamide metabolism
Organism: Nocardioides sp. (strain BAA-499 / JS614)
30 reactions and 28 genes.
The model assigns no subsystems; reactions are grouped by the KEGG pathway of their KEGG reaction, so a group may be only a fragment of its pathway. Arrows are two-way because the pipeline did not curate directions.

1. L-aspartate:oxygen oxidoreductase (MNXR55085_i), EC 1.4.3.16
   H(+) + hydrogen peroxide + Iminoaspartate <=> dioxygen + L-aspartate(1-)  (intracellular)
   Genes: Noca_0462 or MetaCyc_GH4V_473_MONOMER

2. L-aspartate:NADP+ oxidoreductase (deaminating) (MNXR60407_i), EC 1.4.1.21
   H(+) + H(+) + Iminoaspartate + NADPH <=> L-aspartate(1-) + NADP(+)  (intracellular)
   Genes: Noca_0462

3. L-aspartate:NAD+ oxidoreductase (deaminating) (MNXR55081_i), EC 1.4.1.21
   H(+) + H(+) + NADH(2-) + Iminoaspartate <=> L-aspartate(1-) + NAD(+)  (intracellular)
   Genes: Noca_0462

4. Deamido-NAD+:L-glutamine amido-ligase (AMP-forming) (MNXR33034_i), EC 6.3.1.5, 6.3.5.1
   H2O + ATP + deamido-NAD(2-) + L-glutamine zwitterion <=> H(+) + diphosphate(3-) + AMP + NAD(+) + L-glutamate  (intracellular)
   Genes: Noca_2044 or MetaCyc_GH4V_2079_MONOMER

5. NAD+ phosphohydrolase (MNXR3745_i), EC 3.6.1.22, 3.6.1.9, 6.5.1.2
   H2O + NAD(+) <=> 2 H(+) + AMP + beta-nicotinamide D-ribonucleotide  (intracellular)
   Genes: Noca_1514 or MetaCyc_GH4V_2989_MONOMER or MetaCyc_GH4V_3869_MONOMER

6. ATP:nicotinamide-nucleotide adenylyltransferase (MNXR3827_i), EC 2.7.7.1, 2.7.7.18
   H(+) + ATP + beta-nicotinamide D-ribonucleotide <=> diphosphate(3-) + NAD(+)  (intracellular)
   Genes: Noca_1820

7. ATP:NAD+ 2'-phosphotransferase (MNXR3759_i), EC 2.7.1.23
   H(+) + NADP(+) + ADP <=> ATP + NAD(+)  (intracellular)
   Genes: Noca_2481 or Noca_0260 or Noca_0261 or MetaCyc_GH4V_2523_MONOMER

8. NADPH:NAD+ oxidoreductase (MNXR3771_i), EC 1.6.1.1, 1.6.1.2
   NADPH + NAD(+) <=> NADH(2-) + NADP(+)  (intracellular)
   Genes: Noca_0260 or Noca_0261 or Noca_2481 or MetaCyc_GH4V_266_MONOMER

9. 6-hydroxy-3-succinoylpyridine hydrolase (MNXR61159_i), EC 1.14.13.163, 3.7.1.-
   2 H(+) + 2 NADH(2-) + dioxygen + 4-(6-hydroxypyridin-3-yl)-4-oxobutanoate <=> 4-oxobutanoate + H2O + 2 NAD(+) + pyridine-2,5-diol  (intracellular)

10. 2,5-dihydroxypyridine:oxygen 5,6-oxidoreductase (MNXR4551_i), EC 1.13.11.9
   H(+) + N-formylmaleamate <=> dioxygen + pyridine-2,5-diol  (intracellular)

11. deamido-NAD+:ammonia ligase (AMP-forming) (MNXR3769_i), EC 6.3.1.5, 6.3.5.1
   H(+) + diphosphate(3-) + AMP + NAD(+) <=> NH4(+) + ATP + deamido-NAD(2-)  (intracellular)
   Genes: Noca_2044 or MetaCyc_GH4V_2079_MONOMER

12. Deamino-NAD+ nucleotidohydrolase (MNXR1659_i), EC 3.6.1.22, 3.6.1.9
   H2O + deamido-NAD(2-) <=> 2 H(+) + AMP + nicotinate beta-D-ribonucleotide  (intracellular)
   Genes: Noca_1514

13. Nicotinate-nucleotide:pyrophosphate phosphoribosyltransferase (carboxylating) (MNXR55770_i), EC 2.4.2.19
   2 H(+) + 5-phosphoribosyl diphosphate + quinolinate(2-) <=> diphosphate(3-) + CO(2) + nicotinate beta-D-ribonucleotide  (intracellular)
   Genes: Noca_0463 or MetaCyc_GH4V_474_MONOMER

14. Nicotinate D-ribonucleotide phosphohydrolase (MNXR3870_i), EC 3.1.3.5
   nicotinate beta-D-ribonucleotide + H2O <=> beta-D-ribosylnicotinate + phosphate  (intracellular)
   Genes: Noca_2321

15. Nicotinate D-ribonucleoside:orthophosphate ribosyltransferase (MNXR3856_i), EC 2.4.2.1
   H(+) + nicotinate + alpha-D-ribose 1-phosphate(2-) <=> beta-D-ribosylnicotinate + phosphate  (intracellular)
   Genes: Noca_1513 or Noca_3521

16. ATP:nicotinamide-nucleotide adenylyltransferase (MNXR3836_i), EC 2.7.7.1, 2.7.7.18
   H(+) + nicotinate beta-D-ribonucleotide + ATP <=> diphosphate(3-) + deamido-NAD(2-)  (intracellular)
   Genes: Noca_1820 or MetaCyc_GH4V_1847_MONOMER

17. Nicotinate D-ribonucleotide:diphosphate phosphoribosyltransferase (MNXR55749_i), EC 2.4.2.11
   H(+) + nicotinate + 5-phosphoribosyl diphosphate <=> diphosphate(3-) + nicotinate beta-D-ribonucleotide  (intracellular)
   Genes: Noca_1307 or MetaCyc_GH4V_1327_MONOMER

18. Nicotinamide-D-ribonucleotide amidohydrolase (MNXR3828_i), EC 3.5.1.42
   H2O + beta-nicotinamide D-ribonucleotide <=> NH4(+) + nicotinate beta-D-ribonucleotide  (intracellular)

19. Nicotinamide amidohydrolase (MNXR3835_i), EC 3.5.1.19
   H2O + nicotinamide <=> NH4(+) + nicotinate  (intracellular)
   Genes: Noca_1301 or MetaCyc_GH4V_1517_MONOMER or MetaCyc_GH4V_3405_MONOMER

20. maleamate amidohydrolase (MNXR3386_i), EC 3.5.1.107
   H2O + maleamate <=> maleate(2-) + NH4(+)  (intracellular)

21. Maleate cis-trans-isomerase (MNXR3385_i), EC 5.2.1.1
   fumarate(2-) <=> maleate(2-)  (intracellular)

22. NAD nucleosidase, mitochondrial (MNXR3760_i), EC 3.2.2.5, 3.2.2.6, 3.5.1.-
   H2O + NAD(+) <=> H(+) + nicotinamide + ADP-D-ribose  (intracellular)

23. N-ribosylnicotinamide ribohydrolase (MNXR56074_i), EC 3.2.2.1, 3.2.2.3
   H(+) + nicotinamide + beta-D-ribose <=> beta-nicotinamide D-riboside + H2O  (intracellular)
   Genes: Noca_0542

24. Nicotinamide ribonucleotide phosphohydrolase (MNXR15016_i), EC 3.1.3.5
   H2O + beta-nicotinamide D-ribonucleotide <=> beta-nicotinamide D-riboside + phosphate  (intracellular)
   Genes: Noca_2321

25. N-Ribosylnicotinamide:orthophosphate ribosyltransferase (MNXR4360_i), EC 2.4.2.1
   H(+) + nicotinamide + alpha-D-ribose 1-phosphate(2-) <=> beta-nicotinamide D-riboside + phosphate  (intracellular)
   Genes: Noca_1513 or Noca_3521

26. Nicotinamide D-ribonucleotide phosphoribohydrolase (MNXR55768_i), EC 3.2.2.14
   H2O + beta-nicotinamide D-ribonucleotide <=> H(+) + nicotinamide + D-ribose 5-phosphate  (intracellular)

27. NADP+ 2'-phosphohydrolase (MNXR3767_i), EC 3.1.3.-
   H2O + NADP(+) <=> NAD(+) + phosphate  (intracellular)

28. glycerone phosphate:iminosuccinate alkyltransferase (cyclizing) (MNXR55871_i), EC 2.5.1.72
   Iminoaspartate + glycerone phosphate <=> 2 H2O + quinolinate(2-) + phosphate  (intracellular)
   Genes: Noca_3149 or MetaCyc_GH4V_3194_MONOMER

29. 2,3-Dimethylmalate pyruvate-lyase (MNXR7434_i), EC 4.1.3.32
   pyruvate + propionate <=> (2R,3S)-2,3-dimethylmalate  (intracellular)
   Genes: MetaCyc_GH4V_210_MONOMER

30. N-formylmaleamic acid amidohydrolase (MNXR3811_i), EC 3.5.1.106
   H2O + N-formylmaleamate <=> H(+) + formate + maleamate  (intracellular)

Genes: Noca_1514, Noca_0462, MetaCyc_GH4V_473_MONOMER, Noca_3149, MetaCyc_GH4V_3194_MONOMER, Noca_0463, MetaCyc_GH4V_474_MONOMER, Noca_2321, Noca_1513, Noca_3521, Noca_1820, MetaCyc_GH4V_1847_MONOMER, Noca_2044, MetaCyc_GH4V_2079_MONOMER, Noca_1307, MetaCyc_GH4V_1327_MONOMER, Noca_1301, MetaCyc_GH4V_1517_MONOMER, MetaCyc_GH4V_3405_MONOMER, MetaCyc_GH4V_2989_MONOMER, MetaCyc_GH4V_3869_MONOMER, Noca_0542, Noca_2481, Noca_0260, Noca_0261, MetaCyc_GH4V_2523_MONOMER, MetaCyc_GH4V_266_MONOMER, MetaCyc_GH4V_210_MONOMER